One subsystem of Path2Models BMID000000142565, a genome-scale metabolic model of Stanieria cyanosphaera (strain ATCC 29371 / PCC 7437): 3 reactions and 3 genes.
The model assigns no subsystems; reactions are grouped by the KEGG pathway of their KEGG reaction, so a group may be only a fragment of its pathway. Arrows are two-way because the pipeline did not curate directions.

- 15(S)-HPETE(1-) + 2 glutathione <-> glutathione disulfide(2-) + H2O + 15(S)-HETE(1-) in the intracellular. Glutathione: 15-HPETE oxidoreductase (EC 1.11.1.9), encoded by Sta7437_1361.
- 2 glutathione + 5(S)-HPTE <-> glutathione disulfide(2-) + H2O + 5-hydroxy-6E,8Z,11Z,14Z-icosatetraenoate in the intracellular. Glutathione: 5-HPETE oxidoreductase (EC 1.11.1.9), encoded by Sta7437_1361.
- H(+) + an L-amino acid + leukotriene C4 <-> 5-L-glutamyl amino acid + leukotriene D4 in the intracellular. (5-Glutamyl)-peptide:amino-acid 5-glutamyltransferase (EC 2.3.2.2), encoded by Sta7437_0202 or Sta7437_3578.

Genes: Sta7437_1361, Sta7437_0202, Sta7437_3578

Subsystem: Arachidonic acid metabolism